One subsystem of blankName (saracardoso/Metabolic_Models), a genome-scale metabolic model of Homo sapiens: 4034 reactions and 586 genes (part 5 of 20).

reaction | equation | compartment | EC | gene rule | PMID
MAR09599 | chloride [extracellular] + cysteine [extracellular] + 2 Na+ [extracellular] -> chloride [cytosol] + cysteine [cytosol] + 2 Na+ [cytosol] | several | - | SLC6A9 or SLC6A14 | - Closed in the default model.
MAR05121 | cysteine [cytosol] -> cysteine [mitochondria] | several | - | - | 911815, 12930836, 16288981
Transport of L-Cysteine with Symport of Sodium And Antiport of Proton by Snat5 Transporter | cysteine [extracellular] + H+ [cytosol] + Na+ [extracellular] -> cysteine [cytosol] + H+ [extracellular] + Na+ [cytosol] | several | - | SLC38A5 | 12845534, 4652039, 18195088 Closed in the default model.
Cysteine Transport by B0At3 | chloride [extracellular] + cysteine [extracellular] + Na+ [extracellular] -> chloride [cytosol] + cysteine [cytosol] + Na+ [cytosol] | several | - | CLTRN and SLC6A18 | - Closed in the default model.
MAR05070 | histidine [cytosol] -> histidine [extracellular] | several | - | (SLC7A8 and SLC3A2) or SLC7A2 or SLC7A5 or SLC36A1 or SLC7A1 or SLC43A1 or SLC7A7 or SLC7A3 or SLC43A2 | 14770310, 11004451, 15465786, 16082501, 17466261, 7718542, 10049700, 10072483, 10391915, 10574970, 11311135, 11389679, 11557028, 11564694, 11742812, 11827462, 12117417, 12824232, 14574404, 7690540, 9751058, 9759917, 12883891, 16288981, 1904693, 4424190, 6432599, 9868191 Closed in the default model.
MAR05333 | histidine [extracellular] + Na+ [extracellular] -> histidine [cytosol] + Na+ [cytosol] | several | - | SLC38A2 or SLC38A4 or SLC6A14 | 10823827, 12845534 Closed in the default model.
MAR05580 | histidine [cytosol] + lysine [extracellular] <-> histidine [extracellular] + lysine [cytosol] | several | - | SLC7A6 or SLC7A5 | 14770309, 14770310
MAR05335 | H+ [cytosol] + histidine [extracellular] + 2 Na+ [extracellular] -> H+ [extracellular] + histidine [cytosol] + 2 Na+ [cytosol] | several | - | SLC38A3 | - Closed in the default model.
MAR05585 | histidine [cytosol] + ornithine [extracellular] <-> histidine [extracellular] + ornithine [cytosol] | several | - | SLC7A6 or SLC7A5 | 14770309, 14770310
MAR05955 | glycine [cytosol] + histidine [extracellular] -> glycine [extracellular] + histidine [cytosol] | several | - | SLC7A9 and SLC7A6 and SLC3A1 | 14770309, 14770310
MAR05589 | glycine [extracellular] + Na+ [extracellular] + serine [cytosol] -> glycine [cytosol] + Na+ [cytosol] + serine [extracellular] | several | - | SLC7A6 or SLC7A5 | 14770309, 14770310
MAR05632 | glycine [cytosol] + Na+ [extracellular] + serine [extracellular] -> glycine [extracellular] + Na+ [cytosol] + serine [cytosol] | several | - | SLC7A6 or SLC7A5 | 14770309, 14770310
MAR05590 | glycine [extracellular] + methionine [cytosol] + Na+ [extracellular] -> glycine [cytosol] + methionine [extracellular] + Na+ [cytosol] | several | - | SLC7A6 or SLC7A5 | 14770309, 14770310
MAR05647 | glycine [cytosol] + methionine [extracellular] + Na+ [extracellular] -> glycine [extracellular] + methionine [cytosol] + Na+ [cytosol] | several | - | SLC7A6 or SLC7A5 | 14770309, 14770310
MAR05591 | glycine [extracellular] + Na+ [extracellular] + tryptophan [cytosol] -> glycine [cytosol] + Na+ [cytosol] + tryptophan [extracellular] | several | - | SLC7A6 or SLC7A5 | 14770309, 14770310
MAR05662 | glycine [cytosol] + Na+ [extracellular] + tryptophan [extracellular] -> glycine [extracellular] + Na+ [cytosol] + tryptophan [cytosol] | several | - | SLC7A6 or SLC7A5 | 14770309, 14770310
MAR05592 | glycine [extracellular] + Na+ [extracellular] + phenylalanine [cytosol] -> glycine [cytosol] + Na+ [cytosol] + phenylalanine [extracellular] | several | - | SLC7A6 or SLC7A5 | 14770309, 14770310
MAR05677 | glycine [cytosol] + Na+ [extracellular] + phenylalanine [extracellular] -> glycine [extracellular] + Na+ [cytosol] + phenylalanine [cytosol] | several | - | SLC7A6 | 14770309, 14770310
MAR05593 | glycine [extracellular] + Na+ [extracellular] + tyrosine [cytosol] -> glycine [cytosol] + Na+ [cytosol] + tyrosine [extracellular] | several | - | SLC7A6 or SLC7A5 | 14770309, 14770310
MAR05692 | glycine [cytosol] + Na+ [extracellular] + tyrosine [extracellular] -> glycine [extracellular] + Na+ [cytosol] + tyrosine [cytosol] | several | - | SLC7A6 | 14770309, 14770310
MAR05595 | glycine [extracellular] + leucine [cytosol] + Na+ [extracellular] -> glycine [cytosol] + leucine [extracellular] + Na+ [cytosol] | several | - | SLC7A6 or SLC7A5 | 14770309, 14770310
MAR05722 | glycine [cytosol] + leucine [extracellular] + Na+ [extracellular] -> glycine [extracellular] + leucine [cytosol] + Na+ [cytosol] | several | - | SLC7A6 | 14770309, 14770310
MAR05596 | glycine [extracellular] + Na+ [extracellular] + proline [cytosol] -> glycine [cytosol] + Na+ [cytosol] + proline [extracellular] | several | - | SLC7A6 or SLC7A5 | 14770309, 14770310
MAR05737 | glycine [cytosol] + Na+ [extracellular] + proline [extracellular] -> glycine [extracellular] + Na+ [cytosol] + proline [cytosol] | several | - | SLC7A6 | 14770309, 14770310
MAR05598 | glycine [extracellular] + Na+ [extracellular] + valine [cytosol] -> glycine [cytosol] + Na+ [cytosol] + valine [extracellular] | several | - | SLC7A6 or SLC7A5 | 14770309, 14770310
MAR05767 | glycine [cytosol] + Na+ [extracellular] + valine [extracellular] -> glycine [extracellular] + Na+ [cytosol] + valine [cytosol] | several | - | SLC7A6 | 14770309, 14770310
MAR05599 | glycine [extracellular] + Na+ [extracellular] + threonine [cytosol] -> glycine [cytosol] + Na+ [cytosol] + threonine [extracellular] | several | - | SLC7A6 or SLC7A5 | 14770309, 14770310
MAR05782 | glycine [cytosol] + Na+ [extracellular] + threonine [extracellular] -> glycine [extracellular] + Na+ [cytosol] + threonine [cytosol] | several | - | SLC7A6 | 14770309, 14770310
MAR05600 | glycine [extracellular] + homoserine [cytosol] + Na+ [extracellular] -> glycine [cytosol] + homoserine [extracellular] + Na+ [cytosol] | several | - | SLC7A6 or SLC7A5 | 14770309, 14770310
MAR05797 | glycine [cytosol] + homoserine [extracellular] + Na+ [extracellular] -> glycine [extracellular] + homoserine [cytosol] + Na+ [cytosol] | several | - | SLC7A6 | 14770309, 14770310
MAR05601 | glycine [extracellular] + isoleucine [cytosol] + Na+ [extracellular] -> glycine [cytosol] + isoleucine [extracellular] + Na+ [cytosol] | several | - | SLC7A6 or SLC7A5 | 14770309, 14770310
MAR05812 | glycine [cytosol] + isoleucine [extracellular] + Na+ [extracellular] -> glycine [extracellular] + isoleucine [cytosol] + Na+ [cytosol] | several | - | SLC7A6 | 14770309, 14770310
MAR05827 | glycine [extracellular] + lysine [cytosol] + Na+ [extracellular] -> glycine [cytosol] + lysine [extracellular] + Na+ [cytosol] | several | - | SLC7A6 | 14770309, 14770310
MAR05907 | glycine [cytosol] + lysine [extracellular] -> glycine [extracellular] + lysine [cytosol] | several | - | SLC7A9 and SLC7A6 and SLC3A1 | 14770309, 14770310
MAR05829 | glycine [extracellular] + Na+ [extracellular] + ornithine [cytosol] -> glycine [cytosol] + Na+ [cytosol] + ornithine [extracellular] | several | - | SLC7A6 | 14770309, 14770310
MAR05939 | glycine [cytosol] + ornithine [extracellular] -> glycine [extracellular] + ornithine [cytosol] | several | - | SLC7A9 and SLC7A6 and SLC3A1 | 14770309, 14770310
MAR05830 | glycine [extracellular] + histidine [cytosol] + Na+ [extracellular] -> glycine [cytosol] + histidine [extracellular] + Na+ [cytosol] | several | - | SLC7A6 | 14770309, 14770310
MAR07737 | ATP [cytosol] + 3 glycine [cytosol] + H2O [cytosol] -> ADP [cytosol] + 3 glycine [extracellular] + H+ [cytosol] + Pi [cytosol] | several | - | SLC32A1 | - Closed in the default model.
MAR06371 | glycine [extracellular] + H+ [extracellular] -> glycine [cytosol] + H+ [cytosol] | several | - | SLC36A1 or SLC36A4 or SLC36A3 or SLC36A2 | 12748860 Closed in the default model.
MAR05124 | glycine [cytosol] <-> glycine [mitochondria] | several | - | SLC25A38 | 27476175
MAR03848 | glycine [cytosol] <-> glycine [peroxisome] | several | - | - | -
Transport of Glycine   via Proton Symport, Reversible, Lysosomal | glycine [lysosome] + H+ [lysosome] <-> glycine [cytosol] + H+ [cytosol] | several | 2.7.1.31 | SLC36A1 | 11390972, 11959859
Secretion of Glycine  via Secretory Vesicle (ATP Driven) | ATP [cytosol] + glycine [cytosol] + H2O [cytosol] -> ADP [cytosol] + glycine [extracellular] + H+ [cytosol] + Pi [cytosol] | several | - | SLC32A1 | 12750892, 15383652 Closed in the default model.
MAR07644 | D-alanine [cytosol] + glycine [extracellular] -> D-alanine [extracellular] + glycine [cytosol] | several | - | SLC7A10 and SLC3A2 | - Closed in the default model.
MAR07643 | D-alanine [cytosol] + glutamine [extracellular] <-> D-alanine [extracellular] + glutamine [cytosol] | several | - | SLC7A10 and SLC3A2 | -
MAR07645 | D-alanine [extracellular] + H+ [extracellular] -> D-alanine [cytosol] + H+ [cytosol] | several | - | SLC36A1 | - Closed in the default model.
MAR07646 | D-alanine [cytosol] -> D-alanine [peroxisome] | several | - | SLC36A1 | - Closed in the default model.
MAR09190 | D-alanine [extracellular] -> D-alanine [cytosol] | several | - | SLC7A10 and SLC3A2 | - Closed in the default model.
MAR05724 | glutamine [cytosol] + leucine [extracellular] + Na+ [extracellular] -> glutamine [extracellular] + leucine [cytosol] + Na+ [cytosol] | several | - | SLC7A6 | 14770309, 14770310
MAR05625 | glutamine [extracellular] + leucine [cytosol] + Na+ [extracellular] -> glutamine [cytosol] + leucine [extracellular] + Na+ [cytosol] | several | - | SLC7A6 or SLC7A5 | 14770309, 14770310
MAR05739 | glutamine [cytosol] + Na+ [extracellular] + proline [extracellular] -> glutamine [extracellular] + Na+ [cytosol] + proline [cytosol] | several | - | SLC7A6 | 14770309, 14770310
MAR05626 | glutamine [extracellular] + Na+ [extracellular] + proline [cytosol] -> glutamine [cytosol] + Na+ [cytosol] + proline [extracellular] | several | - | SLC7A6 or SLC7A5 | 14770309, 14770310
MAR05769 | glutamine [cytosol] + Na+ [extracellular] + valine [extracellular] -> glutamine [extracellular] + Na+ [cytosol] + valine [cytosol] | several | - | SLC7A6 | 14770309, 14770310
MAR05628 | glutamine [extracellular] + Na+ [extracellular] + valine [cytosol] -> glutamine [cytosol] + Na+ [cytosol] + valine [extracellular] | several | - | SLC7A6 or SLC7A5 | 14770309, 14770310
MAR05784 | glutamine [cytosol] + Na+ [extracellular] + threonine [extracellular] -> glutamine [extracellular] + Na+ [cytosol] + threonine [cytosol] | several | - | SLC7A6 or SLC1A5 | 14770309, 14770310
MAR05629 | glutamine [extracellular] + Na+ [extracellular] + threonine [cytosol] -> glutamine [cytosol] + Na+ [cytosol] + threonine [extracellular] | several | - | SLC7A6 or SLC1A5 | 14770309, 14770310
MAR05799 | glutamine [cytosol] + homoserine [extracellular] + Na+ [extracellular] -> glutamine [extracellular] + homoserine [cytosol] + Na+ [cytosol] | several | - | SLC7A6 | 14770309, 14770310
MAR05630 | glutamine [extracellular] + homoserine [cytosol] + Na+ [extracellular] -> glutamine [cytosol] + homoserine [extracellular] + Na+ [cytosol] | several | - | SLC7A6 or SLC7A5 | 14770309, 14770310
MAR05814 | glutamine [cytosol] + isoleucine [extracellular] + Na+ [extracellular] -> glutamine [extracellular] + isoleucine [cytosol] + Na+ [cytosol] | several | - | SLC7A6 | 14770309, 14770310
MAR05631 | glutamine [extracellular] + isoleucine [cytosol] + Na+ [extracellular] -> glutamine [cytosol] + isoleucine [extracellular] + Na+ [cytosol] | several | - | SLC7A6 or SLC7A5 | 14770309, 14770310
MAR05909 | glutamine [cytosol] + lysine [extracellular] -> glutamine [extracellular] + lysine [cytosol] | several | - | SLC7A9 and SLC7A6 and SLC3A1 | 14770309, 14770310
MAR05837 | glutamine [extracellular] + lysine [cytosol] + Na+ [extracellular] -> glutamine [cytosol] + lysine [extracellular] + Na+ [cytosol] | several | - | SLC7A6 | 14770309, 14770310
MAR05941 | glutamine [cytosol] + ornithine [extracellular] -> glutamine [extracellular] + ornithine [cytosol] | several | - | SLC7A9 and SLC7A6 and SLC3A1 | 14770309, 14770310
MAR05839 | glutamine [extracellular] + Na+ [extracellular] + ornithine [cytosol] -> glutamine [cytosol] + Na+ [cytosol] + ornithine [extracellular] | several | - | SLC7A6 | 14770309, 14770310
MAR05957 | glutamine [cytosol] + histidine [extracellular] -> glutamine [extracellular] + histidine [cytosol] | several | - | SLC7A9 and SLC7A6 and SLC3A1 | 14770309, 14770310
MAR05840 | glutamine [extracellular] + histidine [cytosol] + Na+ [extracellular] -> glutamine [cytosol] + histidine [extracellular] + Na+ [cytosol] | several | - | SLC7A6 | 14770309, 14770310
MAR05101 | glutamine [cytosol] + H+ [inner mitochondria] -> glutamine [mitochondria] + H+ [mitochondria] | several | - | - | 11004451, 2015813 Closed in the default model.
MAR05102 | glutamine [mitochondria] + H+ [inner mitochondria] -> glutamine [cytosol] + H+ [mitochondria] | several | - | - | - Closed in the default model.
L-Glutamine Transport via Electroneutral Transporter | glutamine [cytosol] -> glutamine [mitochondria] | several | - | - | -
MAR05958 | histidine [extracellular] + serine [cytosol] -> histidine [cytosol] + serine [extracellular] | several | - | SLC7A9 and SLC7A6 and SLC3A1 | 14770309, 14770310
MAR05845 | histidine [cytosol] + Na+ [extracellular] + serine [extracellular] -> histidine [extracellular] + Na+ [cytosol] + serine [cytosol] | several | - | SLC7A6 | 14770309, 14770310
MAR05959 | histidine [extracellular] + methionine [cytosol] -> histidine [cytosol] + methionine [extracellular] | several | - | SLC7A9 and SLC7A6 and SLC3A1 | 14770309, 14770310
MAR05850 | histidine [cytosol] + methionine [extracellular] + Na+ [extracellular] -> histidine [extracellular] + methionine [cytosol] + Na+ [cytosol] | several | - | SLC7A6 | 14770309, 14770310
MAR05960 | histidine [extracellular] + tryptophan [cytosol] -> histidine [cytosol] + tryptophan [extracellular] | several | - | SLC7A9 and SLC7A6 and SLC3A1 | 14770309, 14770310
MAR05855 | histidine [cytosol] + Na+ [extracellular] + tryptophan [extracellular] -> histidine [extracellular] + Na+ [cytosol] + tryptophan [cytosol] | several | - | SLC7A6 | 14770309, 14770310
MAR05961 | histidine [extracellular] + phenylalanine [cytosol] -> histidine [cytosol] + phenylalanine [extracellular] | several | - | SLC7A9 and SLC7A6 and SLC3A1 | 14770309, 14770310
MAR05860 | histidine [cytosol] + Na+ [extracellular] + phenylalanine [extracellular] -> histidine [extracellular] + Na+ [cytosol] + phenylalanine [cytosol] | several | - | SLC7A6 | 14770309, 14770310
MAR05962 | histidine [extracellular] + tyrosine [cytosol] -> histidine [cytosol] + tyrosine [extracellular] | several | - | SLC7A9 and SLC7A6 and SLC3A1 | 14770309, 14770310
MAR05865 | histidine [cytosol] + Na+ [extracellular] + tyrosine [extracellular] -> histidine [extracellular] + Na+ [cytosol] + tyrosine [cytosol] | several | - | SLC7A6 | 14770309, 14770310
MAR05964 | histidine [extracellular] + leucine [cytosol] -> histidine [cytosol] + leucine [extracellular] | several | - | SLC7A9 and SLC7A6 and SLC3A1 | 14770309, 14770310
MAR05875 | histidine [cytosol] + leucine [extracellular] + Na+ [extracellular] -> histidine [extracellular] + leucine [cytosol] + Na+ [cytosol] | several | - | SLC7A6 | 14770309, 14770310
MAR05965 | histidine [extracellular] + proline [cytosol] -> histidine [cytosol] + proline [extracellular] | several | - | SLC7A9 and SLC7A6 and SLC3A1 | 14770309, 14770310
MAR05880 | histidine [cytosol] + Na+ [extracellular] + proline [extracellular] -> histidine [extracellular] + Na+ [cytosol] + proline [cytosol] | several | - | SLC7A6 | 14770309, 14770310
MAR05967 | histidine [extracellular] + valine [cytosol] -> histidine [cytosol] + valine [extracellular] | several | - | SLC7A9 and SLC7A6 and SLC3A1 | 14770309, 14770310
MAR05890 | histidine [cytosol] + Na+ [extracellular] + valine [extracellular] -> histidine [extracellular] + Na+ [cytosol] + valine [cytosol] | several | - | SLC7A6 | 14770309, 14770310
MAR05968 | histidine [extracellular] + threonine [cytosol] -> histidine [cytosol] + threonine [extracellular] | several | - | SLC7A9 and SLC7A6 and SLC3A1 | 14770309, 14770310
MAR05895 | histidine [cytosol] + Na+ [extracellular] + threonine [extracellular] -> histidine [extracellular] + Na+ [cytosol] + threonine [cytosol] | several | - | SLC7A6 | 14770309, 14770310
MAR05969 | histidine [extracellular] + homoserine [cytosol] -> histidine [cytosol] + homoserine [extracellular] | several | - | SLC7A9 and SLC7A6 and SLC3A1 | 14770309, 14770310
MAR05900 | histidine [cytosol] + homoserine [extracellular] + Na+ [extracellular] -> histidine [extracellular] + homoserine [cytosol] + Na+ [cytosol] | several | - | SLC7A6 | 14770309, 14770310
MAR05970 | histidine [extracellular] + isoleucine [cytosol] -> histidine [cytosol] + isoleucine [extracellular] | several | - | SLC7A9 and SLC7A6 and SLC3A1 | 14770309, 14770310
MAR05905 | histidine [cytosol] + isoleucine [extracellular] + Na+ [extracellular] -> histidine [extracellular] + isoleucine [cytosol] + Na+ [cytosol] | several | - | SLC7A6 | 14770309, 14770310
MAR06384 | H+ [cytosol] + histidine [extracellular] + Na+ [extracellular] -> H+ [extracellular] + histidine [cytosol] + Na+ [cytosol] | several | - | SLC38A5 or SLC38A2 or SLC6A14 | 12845534 Closed in the default model.
MAR06303 | H+ [cytosol] + histidine [cytosol] + lysine [mitochondria] -> H+ [mitochondria] + histidine [mitochondria] + lysine [cytosol] | several | - | SLC25A2 | 14598172 Closed in the default model.
MAR06304 | histidine [mitochondria] + lysine [cytosol] + H+ [inner mitochondria] -> H+ [mitochondria] + histidine [cytosol] + lysine [mitochondria] | several | - | SLC25A2 | 14598172 Closed in the default model.
MAR06313 | H+ [cytosol] + histidine [cytosol] + ornithine [mitochondria] -> H+ [mitochondria] + histidine [mitochondria] + ornithine [cytosol] | several | - | SLC25A15 or SLC25A2 | 14598172 Closed in the default model.
MAR06314 | histidine [mitochondria] + ornithine [cytosol] + H+ [inner mitochondria] -> H+ [mitochondria] + histidine [cytosol] + ornithine [mitochondria] | several | - | SLC25A15 or SLC25A2 | 14598172 Closed in the default model.
MAR06316 | citrulline [mitochondria] + histidine [cytosol] + H+ [inner mitochondria] -> citrulline [cytosol] + H+ [mitochondria] + histidine [mitochondria] | several | - | SLC25A2 | 14598172 Closed in the default model.
MAR06305 | citrulline [cytosol] + H+ [cytosol] + lysine [mitochondria] -> citrulline [mitochondria] + H+ [mitochondria] + lysine [cytosol] | several | - | SLC25A2 | 14598172 Closed in the default model.
MAR06306 | citrulline [mitochondria] + lysine [cytosol] + H+ [inner mitochondria] -> citrulline [cytosol] + H+ [mitochondria] + lysine [mitochondria] | several | - | SLC25A2 | 14598172 Closed in the default model.
MAR06315 | citrulline [cytosol] + histidine [mitochondria] + H+ [inner mitochondria] -> citrulline [mitochondria] + H+ [mitochondria] + histidine [cytosol] | several | - | SLC25A2 | 14598172 Closed in the default model.
MAR06317 | citrulline [mitochondria] + ornithine [cytosol] + H+ [inner mitochondria] -> citrulline [cytosol] + H+ [mitochondria] + ornithine [mitochondria] | several | - | SLC25A15 or SLC25A2 | 14598172 Closed in the default model.
MAR06318 | citrulline [cytosol] + H+ [cytosol] + ornithine [mitochondria] -> citrulline [mitochondria] + H+ [mitochondria] + ornithine [cytosol] | several | - | SLC25A15 or SLC25A2 | 14598172 Closed in the default model.
MAR06327 | citrulline [mitochondria] + H+ [inner mitochondria] -> citrulline [cytosol] + H+ [mitochondria] | several | - | SLC25A15 or SLC25A2 | 14598172, 8132483 Closed in the default model.
Amino Acid-Polyamine-Organocation (Apc) Tcdb:2.A.3.8.15 | citrulline [cytosol] + ornithine [extracellular] -> citrulline [extracellular] + ornithine [cytosol] | several | - | SLC7A9 | 14770309, 14770310 Closed in the default model.
MAR05579 | lysine [cytosol] + ornithine [extracellular] <-> lysine [extracellular] + ornithine [cytosol] | several | - | SLC7A6 or SLC7A5 | 14770309, 14770310
MAR05071 | lysine [extracellular] -> lysine [cytosol] | several | - | SLC7A2 or SLC38A4 or SLC7A1 or SLC7A3 | 17466261, 7718542, 10049700, 10072483, 10391915, 10574970, 11004451, 11311135, 11389679, 11557028, 11564694, 11742812, 11827462, 12117417, 12824232, 14574404, 14770310, 7690540, 9751058, 9759917, 12883891, 16288981, 1904693, 4424190, 6432599, 9868191, 15465786, 16082501 Closed in the default model.
MAR05842 | lysine [cytosol] + Na+ [extracellular] + serine [extracellular] -> lysine [extracellular] + Na+ [cytosol] + serine [cytosol] | several | - | SLC7A6 or SLC3A1 or SLC7A7 | 14770309, 14770310 Closed in the default model.
MAR05910 | lysine [extracellular] + serine [cytosol] -> lysine [cytosol] + serine [extracellular] | several | - | SLC7A9 and SLC7A6 and SLC3A1 | 14770309, 14770310
MAR05847 | lysine [cytosol] + methionine [extracellular] + Na+ [extracellular] -> lysine [extracellular] + methionine [cytosol] + Na+ [cytosol] | several | - | SLC7A6 | 14770309, 14770310
MAR05911 | lysine [extracellular] + methionine [cytosol] -> lysine [cytosol] + methionine [extracellular] | several | - | SLC7A9 and SLC7A6 and SLC3A1 | 14770309, 14770310
MAR05852 | lysine [cytosol] + Na+ [extracellular] + tryptophan [extracellular] -> lysine [extracellular] + Na+ [cytosol] + tryptophan [cytosol] | several | - | SLC7A6 | 14770309, 14770310
MAR05912 | lysine [extracellular] + tryptophan [cytosol] -> lysine [cytosol] + tryptophan [extracellular] | several | - | SLC7A9 and SLC7A6 and SLC3A1 | 14770309, 14770310
MAR05857 | lysine [cytosol] + Na+ [extracellular] + phenylalanine [extracellular] -> lysine [extracellular] + Na+ [cytosol] + phenylalanine [cytosol] | several | - | SLC7A6 | 14770309, 14770310
MAR05913 | lysine [extracellular] + phenylalanine [cytosol] -> lysine [cytosol] + phenylalanine [extracellular] | several | - | SLC7A9 and SLC7A6 and SLC3A1 | 14770309, 14770310
MAR05862 | lysine [cytosol] + Na+ [extracellular] + tyrosine [extracellular] -> lysine [extracellular] + Na+ [cytosol] + tyrosine [cytosol] | several | - | SLC7A6 | 14770309, 14770310
MAR05914 | lysine [extracellular] + tyrosine [cytosol] -> lysine [cytosol] + tyrosine [extracellular] | several | - | SLC7A9 and SLC7A6 and SLC3A1 | 14770309, 14770310
MAR05872 | leucine [extracellular] + lysine [cytosol] + Na+ [extracellular] -> leucine [cytosol] + lysine [extracellular] + Na+ [cytosol] | several | - | SLC7A6 | 14770309, 14770310
MAR05085 | leucine [cytosol] -> leucine [extracellular] | several | - | (SLC7A8 and SLC3A2) or SLC7A2 or SLC7A5 or SLC36A1 or SLC7A1 or SLC43A1 or SLC7A7 or SLC7A3 or SLC43A2 | 12930836, 16288981, 911815, 10049700, 10574970, 11389679, 11557028, 11564694, 12824232, 14574404 Closed in the default model.
MAR05315 | leucine [extracellular] + Na+ [extracellular] -> leucine [cytosol] + Na+ [cytosol] | several | - | SLC7A2 or SLC6A15 or SLC38A1 or SLC38A2 or SLC38A4 or SLC7A1 or SLC7A3 or SLC3A2 or SLC6A19 or SLC6A14 | 12930836, 17322374 Closed in the default model.
MAR05505 | leucine [cytosol] + serine [extracellular] <-> leucine [extracellular] + serine [cytosol] | several | - | SLC7A5 | 14770309, 14770310
MAR05516 | leucine [cytosol] + methionine [extracellular] <-> leucine [extracellular] + methionine [cytosol] | several | - | SLC7A5 and SLC3A2 | 14770309, 14770310
MAR05526 | leucine [cytosol] + tryptophan [extracellular] <-> leucine [extracellular] + tryptophan [cytosol] | several | - | SLC7A5 | 14770309, 14770310
MAR05543 | leucine [cytosol] + tyrosine [extracellular] <-> leucine [extracellular] + tyrosine [cytosol] | several | - | SLC7A5 | 14770309, 14770310
MAR05557 | leucine [cytosol] + proline [extracellular] <-> leucine [extracellular] + proline [cytosol] | several | - | SLC7A5 | 14770309, 14770310
MAR05559 | leucine [cytosol] + valine [extracellular] <-> leucine [extracellular] + valine [cytosol] | several | - | SLC7A5 | 14770309, 14770310
MAR05560 | leucine [cytosol] + threonine [extracellular] <-> leucine [extracellular] + threonine [cytosol] | several | - | SLC7A5 | 14770309, 14770310
MAR05561 | homoserine [cytosol] + leucine [extracellular] <-> homoserine [extracellular] + leucine [cytosol] | several | - | SLC7A5 | 14770309, 14770310
MAR05510 | homoserine [cytosol] + serine [extracellular] <-> homoserine [extracellular] + serine [cytosol] | several | - | SLC7A5 | 14770309, 14770310
MAR05521 | homoserine [cytosol] + methionine [extracellular] <-> homoserine [extracellular] + methionine [cytosol] | several | - | SLC7A5 | 14770309, 14770310
MAR05548 | homoserine [cytosol] + tyrosine [extracellular] <-> homoserine [extracellular] + tyrosine [cytosol] | several | - | SLC7A5 | 14770309, 14770310
MAR05566 | homoserine [cytosol] + proline [extracellular] <-> homoserine [extracellular] + proline [cytosol] | several | - | SLC7A5 | 14770309, 14770310
MAR05573 | homoserine [cytosol] + valine [extracellular] <-> homoserine [extracellular] + valine [cytosol] | several | - | SLC7A5 | 14770309, 14770310
MAR05575 | homoserine [cytosol] + threonine [extracellular] <-> homoserine [extracellular] + threonine [cytosol] | several | - | SLC7A5 | 14770309, 14770310
MAR05577 | homoserine [cytosol] + isoleucine [extracellular] <-> homoserine [extracellular] + isoleucine [cytosol] | several | - | SLC7A5 | 14770309, 14770310
MAR05800 | homoserine [extracellular] + Na+ [extracellular] + serine [cytosol] -> homoserine [cytosol] + Na+ [cytosol] + serine [extracellular] | several | - | SLC7A6 | 14770309, 14770310
MAR05441 | homoserine [cytosol] -> homoserine [extracellular] | several | - | SLC43A1 | 12930836, 16288981, 911815, 10049700, 10574970, 11389679, 11557028, 11564694, 12824232, 14574404 Closed in the default model.
MAR05801 | homoserine [extracellular] + methionine [cytosol] + Na+ [extracellular] -> homoserine [cytosol] + methionine [extracellular] + Na+ [cytosol] | several | - | SLC7A6 | 14770309, 14770310
MAR05531 | homoserine [cytosol] + tryptophan [extracellular] -> homoserine [extracellular] + tryptophan [cytosol] | several | - | SLC7A5 or ABCA1 | 14770309, 14770310 Closed in the default model.
MAR05802 | homoserine [extracellular] + Na+ [extracellular] + tryptophan [cytosol] -> homoserine [cytosol] + Na+ [cytosol] + tryptophan [extracellular] | several | - | SLC7A6 | 14770309, 14770310
MAR05540 | homoserine [cytosol] + phenylalanine [extracellular] -> homoserine [extracellular] + phenylalanine [cytosol] | several | - | SLC7A5 or ABCA1 | 14770309, 14770310 Closed in the default model.
MAR05803 | homoserine [extracellular] + Na+ [extracellular] + phenylalanine [cytosol] -> homoserine [cytosol] + Na+ [cytosol] + phenylalanine [extracellular] | several | - | SLC7A6 | 14770309, 14770310
MAR05645 | homoserine [cytosol] + Na+ [extracellular] + serine [extracellular] -> homoserine [extracellular] + Na+ [cytosol] + serine [cytosol] | several | - | SLC7A6 or SLC7A5 | 14770309, 14770310
MAR05804 | homoserine [extracellular] + Na+ [extracellular] + tyrosine [cytosol] -> homoserine [cytosol] + Na+ [cytosol] + tyrosine [extracellular] | several | - | SLC7A6 | 14770309, 14770310
MAR05660 | homoserine [cytosol] + methionine [extracellular] + Na+ [extracellular] -> homoserine [extracellular] + methionine [cytosol] + Na+ [cytosol] | several | - | SLC7A6 or SLC7A5 | 14770309, 14770310
MAR05806 | homoserine [extracellular] + leucine [cytosol] + Na+ [extracellular] -> homoserine [cytosol] + leucine [extracellular] + Na+ [cytosol] | several | - | SLC7A6 | 14770309, 14770310
MAR05675 | homoserine [cytosol] + Na+ [extracellular] + tryptophan [extracellular] -> homoserine [extracellular] + Na+ [cytosol] + tryptophan [cytosol] | several | - | SLC7A6 or SLC7A5 | 14770309, 14770310
MAR05807 | homoserine [extracellular] + Na+ [extracellular] + proline [cytosol] -> homoserine [cytosol] + Na+ [cytosol] + proline [extracellular] | several | - | SLC7A6 | 14770309, 14770310
MAR05690 | homoserine [cytosol] + Na+ [extracellular] + phenylalanine [extracellular] -> homoserine [extracellular] + Na+ [cytosol] + phenylalanine [cytosol] | several | - | SLC7A6 | 14770309, 14770310
MAR05809 | homoserine [extracellular] + Na+ [extracellular] + valine [cytosol] -> homoserine [cytosol] + Na+ [cytosol] + valine [extracellular] | several | - | SLC7A6 | 14770309, 14770310
MAR05705 | homoserine [cytosol] + Na+ [extracellular] + tyrosine [extracellular] -> homoserine [extracellular] + Na+ [cytosol] + tyrosine [cytosol] | several | - | SLC7A6 | 14770309, 14770310
MAR05810 | homoserine [extracellular] + Na+ [extracellular] + threonine [cytosol] -> homoserine [cytosol] + Na+ [cytosol] + threonine [extracellular] | several | - | SLC7A6 | 14770309, 14770310
MAR05735 | homoserine [cytosol] + leucine [extracellular] + Na+ [extracellular] -> homoserine [extracellular] + leucine [cytosol] + Na+ [cytosol] | several | - | SLC7A6 | 14770309, 14770310
MAR05811 | homoserine [extracellular] + isoleucine [cytosol] + Na+ [extracellular] -> homoserine [cytosol] + isoleucine [extracellular] + Na+ [cytosol] | several | - | SLC7A6 | 14770309, 14770310
MAR05750 | homoserine [cytosol] + Na+ [extracellular] + proline [extracellular] -> homoserine [extracellular] + Na+ [cytosol] + proline [cytosol] | several | - | SLC7A6 | 14770309, 14770310
MAR05897 | homoserine [extracellular] + lysine [cytosol] + Na+ [extracellular] -> homoserine [cytosol] + lysine [extracellular] + Na+ [cytosol] | several | - | SLC7A6 | 14770309, 14770310
MAR05780 | homoserine [cytosol] + Na+ [extracellular] + valine [extracellular] -> homoserine [extracellular] + Na+ [cytosol] + valine [cytosol] | several | - | SLC7A6 | 14770309, 14770310
MAR05899 | homoserine [extracellular] + Na+ [extracellular] + ornithine [cytosol] -> homoserine [cytosol] + Na+ [cytosol] + ornithine [extracellular] | several | - | SLC7A6 | 14770309, 14770310
MAR05795 | homoserine [cytosol] + Na+ [extracellular] + threonine [extracellular] -> homoserine [extracellular] + Na+ [cytosol] + threonine [cytosol] | several | - | SLC7A6 | 14770309, 14770310
MAR06379 | homoserine [extracellular] + Na+ [extracellular] -> homoserine [cytosol] + Na+ [cytosol] | several | - | SLC7A2 or SLC7A1 or SLC7A3 | 12845534, 10823827, 11452978, 15632147 Closed in the default model.
MAR05826 | homoserine [cytosol] + isoleucine [extracellular] + Na+ [extracellular] -> homoserine [extracellular] + isoleucine [cytosol] + Na+ [cytosol] | several | - | SLC7A6 | 14770309, 14770310
MAR06383 | H+ [cytosol] + homoserine [extracellular] + Na+ [extracellular] -> H+ [extracellular] + homoserine [cytosol] + Na+ [cytosol] | several | - | SLC7A2 or SLC7A1 or SLC7A3 | 12845534 Closed in the default model.
MAR05921 | homoserine [cytosol] + lysine [extracellular] -> homoserine [extracellular] + lysine [cytosol] | several | - | SLC7A9 and SLC7A6 and SLC3A1 | 14770309, 14770310
MAR05877 | lysine [cytosol] + Na+ [extracellular] + proline [extracellular] -> lysine [extracellular] + Na+ [cytosol] + proline [cytosol] | several | - | SLC7A6 | 14770309, 14770310
MAR05916 | leucine [cytosol] + lysine [extracellular] -> leucine [extracellular] + lysine [cytosol] | several | - | SLC7A9 and SLC7A6 and SLC3A1 | 14770309, 14770310
MAR05562 | isoleucine [cytosol] + leucine [extracellular] <-> isoleucine [extracellular] + leucine [cytosol] | several | - | SLC7A5 | 14770309, 14770310
MAR05511 | isoleucine [cytosol] + serine [extracellular] <-> isoleucine [extracellular] + serine [cytosol] | several | - | SLC7A5 | 14770309, 14770310
MAR05522 | isoleucine [cytosol] + methionine [extracellular] <-> isoleucine [extracellular] + methionine [cytosol] | several | - | SLC7A5 | 14770309, 14770310
MAR05549 | isoleucine [cytosol] + tyrosine [extracellular] <-> isoleucine [extracellular] + tyrosine [cytosol] | several | - | SLC7A5 | 14770309, 14770310
MAR05567 | isoleucine [cytosol] + proline [extracellular] <-> isoleucine [extracellular] + proline [cytosol] | several | - | SLC7A5 | 14770309, 14770310
MAR05574 | isoleucine [cytosol] + valine [extracellular] <-> isoleucine [extracellular] + valine [cytosol] | several | - | SLC7A5 | 14770309, 14770310
MAR05576 | isoleucine [cytosol] + threonine [extracellular] <-> isoleucine [extracellular] + threonine [cytosol] | several | - | SLC7A5 | 14770309, 14770310
MAR05815 | isoleucine [extracellular] + Na+ [extracellular] + serine [cytosol] -> isoleucine [cytosol] + Na+ [cytosol] + serine [extracellular] | several | - | SLC7A6 | 14770309, 14770310
MAR05532 | isoleucine [cytosol] + tryptophan [extracellular] -> isoleucine [extracellular] + tryptophan [cytosol] | several | - | SLC7A5 or ABCA1 | 14770309, 14770310 Closed in the default model.
MAR05816 | isoleucine [extracellular] + methionine [cytosol] + Na+ [extracellular] -> isoleucine [cytosol] + methionine [extracellular] + Na+ [cytosol] | several | - | SLC7A6 | 14770309, 14770310
MAR05541 | isoleucine [cytosol] + phenylalanine [extracellular] -> isoleucine [extracellular] + phenylalanine [cytosol] | several | - | SLC7A5 or ABCA1 | 14770309, 14770310 Closed in the default model.
MAR05817 | isoleucine [extracellular] + Na+ [extracellular] + tryptophan [cytosol] -> isoleucine [cytosol] + Na+ [cytosol] + tryptophan [extracellular] | several | - | SLC7A6 | 14770309, 14770310
MAR05646 | isoleucine [cytosol] + Na+ [extracellular] + serine [extracellular] -> isoleucine [extracellular] + Na+ [cytosol] + serine [cytosol] | several | - | SLC7A6 or SLC7A5 | 14770309, 14770310
MAR05818 | isoleucine [extracellular] + Na+ [extracellular] + phenylalanine [cytosol] -> isoleucine [cytosol] + Na+ [cytosol] + phenylalanine [extracellular] | several | - | SLC7A6 | 14770309, 14770310
MAR05661 | isoleucine [cytosol] + methionine [extracellular] + Na+ [extracellular] -> isoleucine [extracellular] + methionine [cytosol] + Na+ [cytosol] | several | - | SLC7A6 or SLC7A5 | 14770309, 14770310
MAR05819 | isoleucine [extracellular] + Na+ [extracellular] + tyrosine [cytosol] -> isoleucine [cytosol] + Na+ [cytosol] + tyrosine [extracellular] | several | - | SLC7A6 | 14770309, 14770310
MAR05676 | isoleucine [cytosol] + Na+ [extracellular] + tryptophan [extracellular] -> isoleucine [extracellular] + Na+ [cytosol] + tryptophan [cytosol] | several | - | SLC7A6 or SLC7A5 | 14770309, 14770310
MAR05821 | isoleucine [extracellular] + leucine [cytosol] + Na+ [extracellular] -> isoleucine [cytosol] + leucine [extracellular] + Na+ [cytosol] | several | - | SLC7A6 | 14770309, 14770310
MAR05691 | isoleucine [cytosol] + Na+ [extracellular] + phenylalanine [extracellular] -> isoleucine [extracellular] + Na+ [cytosol] + phenylalanine [cytosol] | several | - | SLC7A6 | 14770309, 14770310
MAR05822 | isoleucine [extracellular] + Na+ [extracellular] + proline [cytosol] -> isoleucine [cytosol] + Na+ [cytosol] + proline [extracellular] | several | - | SLC7A6 | 14770309, 14770310
MAR05706 | isoleucine [cytosol] + Na+ [extracellular] + tyrosine [extracellular] -> isoleucine [extracellular] + Na+ [cytosol] + tyrosine [cytosol] | several | - | SLC7A6 | 14770309, 14770310
MAR05824 | isoleucine [extracellular] + Na+ [extracellular] + valine [cytosol] -> isoleucine [cytosol] + Na+ [cytosol] + valine [extracellular] | several | - | SLC7A6 | 14770309, 14770310
MAR05736 | isoleucine [cytosol] + leucine [extracellular] + Na+ [extracellular] -> isoleucine [extracellular] + leucine [cytosol] + Na+ [cytosol] | several | - | SLC7A6 | 14770309, 14770310
MAR05825 | isoleucine [extracellular] + Na+ [extracellular] + threonine [cytosol] -> isoleucine [cytosol] + Na+ [cytosol] + threonine [extracellular] | several | - | SLC7A6 | 14770309, 14770310
MAR05751 | isoleucine [cytosol] + Na+ [extracellular] + proline [extracellular] -> isoleucine [extracellular] + Na+ [cytosol] + proline [cytosol] | several | - | SLC7A6 | 14770309, 14770310
MAR05902 | isoleucine [extracellular] + lysine [cytosol] + Na+ [extracellular] -> isoleucine [cytosol] + lysine [extracellular] + Na+ [cytosol] | several | - | SLC7A6 | 14770309, 14770310
MAR05781 | isoleucine [cytosol] + Na+ [extracellular] + valine [extracellular] -> isoleucine [extracellular] + Na+ [cytosol] + valine [cytosol] | several | - | SLC7A6 | 14770309, 14770310
MAR05904 | isoleucine [extracellular] + Na+ [extracellular] + ornithine [cytosol] -> isoleucine [cytosol] + Na+ [cytosol] + ornithine [extracellular] | several | - | SLC7A6 | 14770309, 14770310
MAR05796 | isoleucine [cytosol] + Na+ [extracellular] + threonine [extracellular] -> isoleucine [extracellular] + Na+ [cytosol] + threonine [cytosol] | several | - | SLC7A6 | 14770309, 14770310
MAR09594 | chloride [extracellular] + isoleucine [extracellular] + 2 Na+ [extracellular] -> chloride [cytosol] + isoleucine [cytosol] + 2 Na+ [cytosol] | several | - | SLC6A9 or SLC6A14 | - Closed in the default model.
MAR05922 | isoleucine [cytosol] + lysine [extracellular] -> isoleucine [extracellular] + lysine [cytosol] | several | - | SLC7A9 and SLC7A6 and SLC3A1 | 14770309, 14770310
Iso-Leucine Transport by B0At3 | chloride [extracellular] + isoleucine [extracellular] + Na+ [extracellular] -> chloride [cytosol] + isoleucine [cytosol] + Na+ [cytosol] | several | - | CLTRN and SLC6A18 | - Closed in the default model.
MAR05954 | isoleucine [cytosol] + ornithine [extracellular] -> isoleucine [extracellular] + ornithine [cytosol] | several | - | SLC7A9 and SLC7A6 and SLC3A1 | 14770309, 14770310
MAR05844 | Na+ [extracellular] + ornithine [cytosol] + serine [extracellular] -> Na+ [cytosol] + ornithine [extracellular] + serine [cytosol] | several | - | SLC7A6 | 14770309, 14770310
MAR05094 | ornithine [extracellular] -> ornithine [cytosol] | several | - | SLC7A2 or SLC38A4 or SLC7A1 or SLC7A3 | 14770310, 11004451, 15465786, 16082501, 17466261, 7718542, 10049700, 10072483, 10391915, 10574970, 11311135, 11389679, 11557028, 11564694, 11742812, 11827462, 12117417, 12824232, 14574404, 7690540, 9751058, 9759917, 12883891, 16288981, 1904693, 4424190, 6432599, 9868191 Closed in the default model.

Subsystem: Transport reactions